One subsystem of AGORA2 Escherichia coli P0301867 11, a genome-scale metabolic model of Escherichia coli P0301867 11, version 2.01: 11 reactions and 12 genes.

1. galactonate dehydratase, EC 4.2.1.6
   D-Galactonate → 2-Dehydro-3-deoxy-D-galactonate + H2O  (cytosol)
   Genes: ECP030186711_RS20890

2. 2-dehydro-3-deoxygalactonokinase, EC 2.7.1.58
   2-Dehydro-3-deoxy-D-galactonate + ATP → 2-Dehydro-3-deoxy-D-galactonate 6-phosphate + ADP + H+  (cytosol)
   Genes: ECP030186711_RS20900

3. 2-dehydro-3-deoxy-6-phosphogalactonate aldolase, EC 4.1.2.21
   2-Dehydro-3-deoxy-D-galactonate 6-phosphate ⇌ Glyceraldehyde 3-phosphate + Pyruvate  (cytosol)
   Genes: ECP030186711_RS20895

4. Tagatose-bisphosphate aldolase, EC 4.1.2.40
   D-Tagatose 1,6-biphosphate ⇌ Dihydroxyacetone phosphate + Glyceraldehyde 3-phosphate  (cytosol)
   Genes: ECP030186711_RS17725

5. Galactitol-1-phosphate dehydrogenase, EC 1.1.1.251
   Galactitol 1-phosphate + NAD+ ⇌ H+ + NADH + D-Tagatose 6-phosphate  (cytosol)
   Genes: ECP030186711_RS11795

6. b-galactosidase, EC 3.2.1.23
   H2O + Lactose → D-Galactose + D-glucose  (cytosol)
   Genes: ECP030186711_RS02360

7. Galactokinase, EC 2.7.1.6
   ATP + D-Galactose → ADP + D-galactopyranose 1-phosphate + H+  (cytosol)
   Genes: ECP030186711_RS04735

8. Galactose-1-Phosphate Uridylyltransferase, EC 2.7.7.10, 2.7.7.64
   D-galactopyranose 1-phosphate + H+ + UTP ⇌ Diphosphate + UDP-D-galactose(2-)  (cytosol)
   Genes: ECP030186711_RS04740

9. UDPglucose 4-Epimerase, EC 5.1.3.2
   UDPglucose ⇌ UDP-D-galactose(2-)  (cytosol)
   Genes: ECP030186711_RS04745 or ECP030186711_RS11570

10. UDPglucose-Hexose-1-Phosphate Uridylyltransferase, EC 2.7.7.12
   D-galactopyranose 1-phosphate + UDPglucose ⇌ D-Glucose 1-phosphate + UDP-D-galactose(2-)  (cytosol)

11. UTP-Glucose-1-Phosphate Uridylyltransferase, EC 2.7.7.9
   D-Glucose 1-phosphate + H+ + UTP ⇌ Diphosphate + UDPglucose  (cytosol)
   Genes: ECP030186711_RS11565 or ECP030186711_RS07200

Subsystem: Galactose metabolism